Histidine metabolism in Staphylococcus aureus subsp aureus CIG1500
Subsystem of AGORA2 Staphylococcus aureus subsp aureus CIG1500, a genome-scale metabolic model of Staphylococcus aureus subsp aureus CIG1500, version 2.01. It holds 17 reactions and 16 genes.

1. ATP phosphoribosyltransferase (ATPPRT), EC 2.4.2.17
   ATP + 5-Phospho-alpha-D-ribose 1-diphosphate → Diphosphate + 1-(5-Phosphoribosyl)-ATP  (cytosol)
   Genes: 931437.3.677_2.peg
   MetaNetX MNXR68424

2. phosphoribosyl-ATP pyrophosphatase (PRATPP), EC 3.6.1.31
   H2O + 1-(5-Phosphoribosyl)-ATP → H+ + Diphosphate + 1-(5-Phosphoribosyl)-AMP  (cytosol)
   Genes: 931437.3.669_5_4.peg
   MetaNetX MNXR4426

3. phosphoribosyl-AMP cyclohydrolase (PRAMPC), EC 3.5.4.19
   H2O + 1-(5-Phosphoribosyl)-AMP → 1-(5-Phosphoribosyl)-5-[(5-phosphoribosylamino)methylideneamino]imidazole-4-carboxamide  (cytosol)
   Genes: 931437.3.669_5_4.peg
   MetaNetX MNXR4424

4. 1-(5-phosphoribosyl)-5-[(5-phosphoribosylamino)methylideneamino)imidazole-4-carboxamide isomerase (PRMICI), EC 5.3.1.16
   1-(5-Phosphoribosyl)-5-[(5-phosphoribosylamino)methylideneamino]imidazole-4-carboxamide ⇌ 5-[(5-phospho-1-deoxyribulos-1-ylamino)methylideneamino]-1-(5-phosphoribosyl)imidazole-4-carboxamide  (cytosol)
   Genes: 931437.3.671_6.peg
   MetaNetX MNXR4439

5. Imidazole-glycerol-3-phosphate synthase (IG3PS), EC 2.4.2.-
   L-glutamine + 5-[(5-phospho-1-deoxyribulos-1-ylamino)methylideneamino]-1-(5-phosphoribosyl)imidazole-4-carboxamide → 5-Amino-1-(5-Phospho-D-ribosyl)imidazole-4-carboxamide + D-erythro-1-(Imidazol-4-yl)glycerol 3-phosphate + L-glutamate + H+  (cytosol)
   Genes: 931437.3.672_7.peg
   MetaNetX MNXR31741

6. imidazoleglycerol-phosphate dehydratase (IGPDH), EC 4.2.1.19
   D-erythro-1-(Imidazol-4-yl)glycerol 3-phosphate → H2O + 3-(Imidazol-4-yl)-2-oxopropyl phosphate  (cytosol)
   Genes: 931437.3.673_8.peg
   MetaNetX MNXR3090

7. Histidinol-phosphate aminotransferase (EC 2.6.1.9) (HSTPTr)
   2-Oxoglutarate + L-Histidinol phosphate ⇌ L-glutamate + 3-(Imidazol-4-yl)-2-oxopropyl phosphate  (cytosol)
   Genes: DH58_RS07415 and DH58_RS11515
   MetaNetX MNXR31722

8. histidinol-phosphatase (HISTP), EC 3.1.3.15
   H2O + L-Histidinol phosphate → L-Histidinol + phosphate  (cytosol)
   MetaNetX MNXR2969

9. histidinol dehydrogenase (HISTD), EC 1.1.1.23
   H2O + L-Histidinol + 2 NAD+ → 3 H+ + L-histidine + 2 NADH  (cytosol)
   Genes: 931437.3.675_15.peg
   MetaNetX MNXR2968

10. Histidase (HISD), EC 4.3.1.3
   L-histidine → Ammonium + Urocanate  (cytosol)
   Genes: DH58_RS07645
   MetaNetX MNXR83116

11. Urocanase (URCN), EC 4.2.1.49
   H2O + Urocanate → 4-Imidazolone-5-propanoate  (cytosol)
   Genes: DH58_RS05595
   KEGG R02914; MetaNetX MNXR105150

12. Imidazolonepropionase (IZPN), EC 3.5.2.7
   4-Imidazolone-5-propanoate + H2O → N-Formimidoyl-L-glutamate + H+  (cytosol)
   Genes: DH58_RS05590
   Rhea 23663; KEGG R02288; MetaNetX MNXR100896

13. formimidoylglutamase (FGLU), EC 3.5.3.8
   N-Formimidoyl-L-glutamate + H2O + H+ → Formamide + L-glutamate  (cytosol)
   Genes: DH58_RS05605
   MetaNetX MNXR33152

14. L-histidinol:NAD+ oxidoreductase (HISTDOX)
   L-Histidinol + NAD+ ⇌ H+ + L-Histidinal + NADH  (cytosol)
   Genes: DH58_RS07420
   MetaNetX MNXR58251

15. L-histidinal:NAD+ oxidoreductase (HISTLOX)
   H2O + L-Histidinal + NAD+ → 2 H+ + L-histidine + NADH  (cytosol)
   Genes: DH58_RS07420
   MetaNetX MNXR59227

16. Imidazole Acetaldeyde Dehydrogenase (IMACTD), EC 1.2.1.3
   H2O + imidazole-4-acetaldehyde + NAD+ → 2 H+ + imidazol-4-ylacetate + NADH  (cytosol)
   Genes: DH58_RS13155 or DH58_RS18980
   Rhea 31062; KEGG R04065; MetaNetX MNXR95745

17. iad[c] amidohydrolase (INHINDH), EC 3.5.1.4
   H2O + Indole-3-acetamide → indole-3-acetate + Ammonium  (cytosol)
   Genes: DH58_RS18480
   MetaNetX MNXR81679